Biosynthesis of cofactors - Citrobacter sp. CRE-46 (part 1 of 2)
KEGG pathway cie01240
Organism: Citrobacter sp. CRE-46 (Prokaryotes > Bacteria > Enterobacteria > Citrobacter)
Derived from the reference map by orthology, which does not show that the pathway is active here.
Only part of this genome's gene assignments is listed here.
Class: Pathway map

Heme biosynthesis, plants and bacteria, glutamate => heme (module M00121, complete in this genome):
Step 1: L-Glutamate => L-Glutamyl-tRNA(Glu). tRNA(Glu) + L-Glutamate + ATP <=> L-Glutamyl-tRNA(Glu) + Diphosphate + AMP (R05578, EC 6.1.1.17). Catalysed by glutamyl-tRNA synthetase: AN232_11700.
Step 2: L-Glutamyl-tRNA(Glu) => (S)-4-Amino-5-oxopentanoate. L-Glutamyl-tRNA(Glu) + NADPH + H+ <=> (S)-4-Amino-5-oxopentanoate + tRNA(Glu) + NADP+ (R04109, EC 1.2.1.70). Catalysed by glutamyl-tRNA reductase: AN232_16615.
Step 3: (S)-4-Amino-5-oxopentanoate => 5-Aminolevulinate. 5-Aminolevulinate <=> (S)-4-Amino-5-oxopentanoate (R02272, EC 5.4.3.8). Catalysed by glutamate-1-semialdehyde 2,1-aminomutase: hemL (AN232_25695).
Step 4: 5-Aminolevulinate => Porphobilinogen. 2 5-Aminolevulinate <=> Porphobilinogen + 2 H2O (R00036, EC 4.2.1.24). Catalysed by porphobilinogen synthase: AN232_24535.
Step 5: Porphobilinogen => Hydroxymethylbilane. 4 Porphobilinogen + H2O <=> Hydroxymethylbilane + 4 Ammonia (R00084, EC 2.5.1.61). Catalysed by hydroxymethylbilane synthase: AN232_03990.
Step 6: Hydroxymethylbilane => Uroporphyrinogen III. Hydroxymethylbilane <=> Uroporphyrinogen III + H2O (R03165, EC 4.2.1.75). Catalysed by uroporphyrinogen-III synthase: AN232_03995.
Step 7: Uroporphyrinogen III => Coproporphyrinogen III. Uroporphyrinogen III <=> Coproporphyrinogen III + 4 CO2 (R03197, EC 4.1.1.37). Catalysed by uroporphyrinogen decarboxylase: AN232_02945.
Step 8: Coproporphyrinogen III => Protoporphyrinogen IX. Coproporphyrinogen III + Oxygen <=> Protoporphyrinogen IX + 2 CO2 + 2 H2O (R03220, EC 1.3.3.3). Catalysed by coproporphyrinogen III oxidase: AN232_11495. Alternatively: Coproporphyrinogen III + 2 S-Adenosyl-L-methionine <=> Protoporphyrinogen IX + 2 CO2 + 2 L-Methionine + 2 5'-Deoxyadenosine (R06895, EC 1.3.98.3). Catalysed by oxygen-independent coproporphyrinogen III oxidase: hemN (AN232_03700).
Step 9: Protoporphyrinogen IX => Protoporphyrin. Protoporphyrinogen IX + 3 Quinone <=> Protoporphyrin + 3 Hydroquinone (R09489, EC 1.3.5.3). Catalysed by menaquinone-dependent protoporphyrinogen oxidase: AN232_03780.
Step 10: Protoporphyrin => Heme. Protoporphyrin + Fe2+ <=> Heme + 2 H+ (R00310, EC 4.98.1.1). Catalysed by protoporphyrin/coproporphyrin ferrochelatase: AN232_23895.

Cobalamin biosynthesis, cobyrinate a,c-diamide => cobalamin (module M00122, complete in this genome):
Step 1: Cob(II)yrinate a,c diamide => Adenosyl cobyrinate a,c diamide. 2 ATP + 2 Cob(II)yrinate a,c diamide + [Reduced NADPH---hemoprotein reductase] <=> 2 Triphosphate + 2 Adenosyl cobyrinate a,c diamide + [Oxidized NADPH---hemoprotein reductase] (R12184, EC 2.5.1.17). Catalysed by cob(I)alamin adenosyltransferase: AN232_07865; cob(I)alamin adenosyltransferase: cobO (AN232_16930), cobO (AN232_22735).
Step 2: Adenosyl cobyrinate a,c diamide => Adenosyl cobyrinate hexaamide. Adenosyl cobyrinate a,c diamide + 4 L-Glutamine + 4 ATP + 4 H2O <=> Adenosyl cobyrinate hexaamide + 4 L-Glutamate + 4 Orthophosphate + 4 ADP (R05225, EC 6.3.5.10). Catalysed by adenosylcobyric acid synthase: AN232_14100.
Step 3: Adenosyl cobyrinate hexaamide => Adenosyl cobinamide. ATP + Adenosyl cobyrinate hexaamide + (R)-1-Aminopropan-2-ol <=> ADP + Orthophosphate + Adenosyl cobinamide (R07302, EC 6.3.1.10). Catalysed by adenosylcobinamide-phosphate synthase: AN232_14025.
Step 4: Adenosyl cobinamide => Adenosyl cobinamide phosphate. Adenosyl cobinamide + ATP <=> Adenosyl cobinamide phosphate + ADP (R05221, EC 2.7.1.156). Catalysed by adenosylcobinamide kinase / adenosylcobinamide-phosphate guanylyltransferase: AN232_14105. Alternatively: Adenosyl cobinamide + GTP <=> Adenosyl cobinamide phosphate + GDP (R06558, EC 2.7.1.156). Catalysed by adenosylcobinamide kinase / adenosylcobinamide-phosphate guanylyltransferase: AN232_14105.
* Alternative to steps 3-4: Adenosyl cobyrinate hexaamide => Adenosyl cobinamide phosphate. Adenosyl cobyrinate hexaamide + D-1-Aminopropan-2-ol O-phosphate + ATP <=> Adenosyl cobinamide phosphate + ADP + Orthophosphate (R06529, EC 6.3.1.10). Catalysed by adenosylcobinamide-phosphate synthase: AN232_14025.
Step 5: Adenosyl cobinamide phosphate => Adenosine-GDP-cobinamide. Adenosyl cobinamide phosphate + GTP <=> Adenosine-GDP-cobinamide + Diphosphate (R05222, EC 2.7.7.62). Catalysed by adenosylcobinamide kinase / adenosylcobinamide-phosphate guanylyltransferase: AN232_14105.
Step 6: New starting compound: Dimethylbenzimidazole => N1-(5-Phospho-alpha-D-ribosyl)-5,6-dimethylbenzimidazole. Nicotinate D-ribonucleotide + Dimethylbenzimidazole <=> Nicotinate + N1-(5-Phospho-alpha-D-ribosyl)-5,6-dimethylbenzimidazole + H+ (R04148, EC 2.4.2.21). Catalysed by nicotinate-nucleotide--dimethylbenzimidazole phosphoribosyltransferase: cobT (AN232_14115).
Step 7: N1-(5-Phospho-alpha-D-ribosyl)-5,6-dimethylbenzimidazole => alpha-Ribazole. N1-(5-Phospho-alpha-D-ribosyl)-5,6-dimethylbenzimidazole + H2O <=> alpha-Ribazole + Orthophosphate (R04594, EC 3.1.3.73). Catalysed by alpha-ribazole phosphatase: AN232_23135.
Step 8: Adenosine-GDP-cobinamide + alpha-Ribazole => Cobamide coenzyme. Cobamide coenzyme + GMP <=> Adenosine-GDP-cobinamide + alpha-Ribazole (R05223, EC 2.7.8.26). Catalysed by adenosylcobinamide-GDP ribazoletransferase: AN232_14110.

Pimeloyl-ACP biosynthesis, BioC-BioH pathway, malonyl-ACP => pimeloyl-ACP (module M00572, complete in this genome):
Step 1: Malonyl-[acyl-carrier protein] => Malonyl-[acp] methyl ester. S-Adenosyl-L-methionine + Malonyl-[acyl-carrier protein] <=> S-Adenosyl-L-homocysteine + Malonyl-[acp] methyl ester (R09543, EC 2.1.1.197). Catalysed by malonyl-CoA O-methyltransferase: AN232_22450.
Step 2: Malonyl-[acp] methyl ester => 3-Ketoglutaryl-[acp] methyl ester. Malonyl-[acp] methyl ester + Malonyl-[acyl-carrier protein] <=> 3-Ketoglutaryl-[acp] methyl ester + CO2 + Acyl-carrier protein (R10115, EC 2.3.1.179, 2.3.1.41). Catalysed by 3-oxoacyl-[acyl-carrier-protein] synthase I: AN232_12195; 3-oxoacyl-[acyl-carrier-protein] synthase II: AN232_20175.
Step 3: 3-Ketoglutaryl-[acp] methyl ester => 3-Hydroxyglutaryl-[acp] methyl ester. 3-Ketoglutaryl-[acp] methyl ester + NADPH + H+ <=> 3-Hydroxyglutaryl-[acp] methyl ester + NADP+ (R10116, EC 1.1.1.100). Catalysed by 3-oxoacyl-[acyl-carrier protein] reductase: AN232_20185, AN232_22070.
Step 4: 3-Hydroxyglutaryl-[acp] methyl ester => Enoylglutaryl-[acp] methyl ester. 3-Hydroxyglutaryl-[acp] methyl ester <=> Enoylglutaryl-[acp] methyl ester + H2O (R10117, EC 4.2.1.59). Catalysed by 3-hydroxyacyl-[acyl-carrier-protein] dehydratase: fabZ (AN232_25570).
Step 5: Enoylglutaryl-[acp] methyl ester => Glutaryl-[acp] methyl ester. Enoylglutaryl-[acp] methyl ester + NADPH + H+ <=> Glutaryl-[acp] methyl ester + NADP+ (R10118, EC 1.3.1.10). Catalysed by enoyl-[acyl-carrier protein] reductase I: fabI (AN232_17035).
Step 6: Glutaryl-[acp] methyl ester => 3-Ketopimeloyl-[acp] methyl ester. Glutaryl-[acp] methyl ester + Malonyl-[acyl-carrier protein] <=> 3-Ketopimeloyl-[acp] methyl ester + CO2 + Acyl-carrier protein (R10119, EC 2.3.1.179, 2.3.1.41). Catalysed by 3-oxoacyl-[acyl-carrier-protein] synthase I: AN232_12195; 3-oxoacyl-[acyl-carrier-protein] synthase II: AN232_20175.
Step 7: 3-Ketopimeloyl-[acp] methyl ester => 3-Hydroxypimeloyl-[acp] methyl ester. 3-Ketopimeloyl-[acp] methyl ester + NADPH + H+ <=> 3-Hydroxypimeloyl-[acp] methyl ester + NADP+ (R10120, EC 1.1.1.100). Catalysed by 3-oxoacyl-[acyl-carrier protein] reductase: AN232_20185, AN232_22070.
Step 8: 3-Hydroxypimeloyl-[acp] methyl ester => Enoylpimeloyl-[acp] methyl ester. 3-Hydroxypimeloyl-[acp] methyl ester <=> Enoylpimeloyl-[acp] methyl ester + H2O (R10121, EC 4.2.1.59). Catalysed by 3-hydroxyacyl-[acyl-carrier-protein] dehydratase: fabZ.
Step 9: Enoylpimeloyl-[acp] methyl ester => Pimeloyl-[acyl-carrier protein] methyl ester. Enoylpimeloyl-[acp] methyl ester + NADPH + H+ <=> Pimeloyl-[acyl-carrier protein] methyl ester + NADP+ (R10122, EC 1.3.1.10). Catalysed by enoyl-[acyl-carrier protein] reductase I: fabI.
Step 10: Pimeloyl-[acyl-carrier protein] methyl ester => Pimeloyl-[acyl-carrier protein]. Pimeloyl-[acyl-carrier protein] methyl ester + H2O <=> Pimeloyl-[acyl-carrier protein] + Methanol (R09725, EC 3.1.1.85). Catalysed by pimeloyl-[acyl-carrier protein] methyl ester esterase: AN232_06145.

Riboflavin biosynthesis, plants and bacteria, GTP => riboflavin/FMN/FAD (module M00125, complete in this genome):
Step 1: GTP => 2,5-Diamino-6-(5-phospho-D-ribosylamino)pyrimidin-4(3H)-one. GTP + 4 H2O <=> Formate + 2,5-Diamino-6-(5-phospho-D-ribosylamino)pyrimidin-4(3H)-one + 2 Orthophosphate (R00425, EC 3.5.4.25). Catalysed by GTP cyclohydrolase II: ribA (AN232_16970).
Step 2: 2,5-Diamino-6-(5-phospho-D-ribosylamino)pyrimidin-4(3H)-one => 5-Amino-6-(5'-phosphoribosylamino)uracil. 2,5-Diamino-6-(5-phospho-D-ribosylamino)pyrimidin-4(3H)-one + H2O <=> 5-Amino-6-(5'-phosphoribosylamino)uracil + Ammonia (R03459, EC 3.5.4.26). Catalysed by diaminohydroxyphosphoribosylaminopyrimidine deaminase / 5-amino-6-(5-phosphoribosylamino)uracil reductase: AN232_24290.
Step 3: 5-Amino-6-(5'-phosphoribosylamino)uracil => 5-Amino-6-(5'-phospho-D-ribitylamino)uracil. 5-Amino-6-(5'-phospho-D-ribitylamino)uracil + NADP+ <=> 5-Amino-6-(5'-phosphoribosylamino)uracil + NADPH + H+ (R03458, EC 1.1.1.193). Catalysed by diaminohydroxyphosphoribosylaminopyrimidine deaminase / 5-amino-6-(5-phosphoribosylamino)uracil reductase: AN232_24290.
Step 4: 5-Amino-6-(5'-phospho-D-ribitylamino)uracil => 5-Amino-6-(1-D-ribitylamino)uracil. 5-Amino-6-(5'-phospho-D-ribitylamino)uracil + H2O <=> 5-Amino-6-(1-D-ribitylamino)uracil + Orthophosphate (R07280, EC 3.1.3.104). Catalysed by FMN hydrolase / 5-amino-6-(5-phospho-D-ribitylamino)uracil phosphatase: AN232_22095; FMN hydrolase / 5-amino-6-(5-phospho-D-ribitylamino)uracil phosphatase: AN232_03955.
Step 5: New starting compound: D-Ribulose 5-phosphate => L-3,4-Dihydroxybutan-2-one 4-phosphate. D-Ribulose 5-phosphate <=> L-3,4-Dihydroxybutan-2-one 4-phosphate + Formate (R07281, EC 4.1.99.12). Catalysed by 3,4-dihydroxy 2-butanone 4-phosphate synthase: ribB (AN232_08085).
Step 6: 5-Amino-6-(1-D-ribitylamino)uracil + L-3,4-Dihydroxybutan-2-one 4-phosphate => 6,7-Dimethyl-8-(D-ribityl)lumazine. 5-Amino-6-(1-D-ribitylamino)uracil + L-3,4-Dihydroxybutan-2-one 4-phosphate <=> 6,7-Dimethyl-8-(D-ribityl)lumazine + 2 H2O + Orthophosphate (R04457, EC 2.5.1.78). Catalysed by 6,7-dimethyl-8-ribityllumazine synthase: AN232_24285.
Step 7: 6,7-Dimethyl-8-(D-ribityl)lumazine => Riboflavin. 2 6,7-Dimethyl-8-(D-ribityl)lumazine <=> Riboflavin + 5-Amino-6-(1-D-ribitylamino)uracil (R00066, EC 2.5.1.9). Catalysed by riboflavin synthase: AN232_18720.
Step 8: Riboflavin => FMN. ATP + Riboflavin <=> ADP + FMN (R00549, EC 2.7.1.26). Catalysed by riboflavin kinase / FMN adenylyltransferase: AN232_00075.
Step 9: FMN => FAD. ATP + FMN <=> Diphosphate + FAD (R00161, EC 2.7.7.2). Catalysed by riboflavin kinase / FMN adenylyltransferase: AN232_00075.

Menaquinone biosynthesis, chorismate (+ polyprenyl-PP) => menaquinol (module M00116, complete in this genome):
Step 1: Chorismate <=> Isochorismate (R01717, EC 5.4.4.2). Catalysed by menaquinone-specific isochorismate synthase: AN232_12465.
Step 2: Isochorismate => 2-Succinyl-5-enolpyruvyl-6-hydroxy-3-cyclohexene-1-carboxylate. Isochorismate + 2-Oxoglutarate <=> 2-Succinyl-5-enolpyruvyl-6-hydroxy-3-cyclohexene-1-carboxylate + CO2 (R08165, EC 2.2.1.9). Catalysed by 2-succinyl-5-enolpyruvyl-6-hydroxy-3-cyclohexene-1-carboxylate synthase: AN232_12470.
Step 3: 2-Succinyl-5-enolpyruvyl-6-hydroxy-3-cyclohexene-1-carboxylate => (1R,6R)-6-Hydroxy-2-succinylcyclohexa-2,4-diene-1-carboxylate. 2-Succinyl-5-enolpyruvyl-6-hydroxy-3-cyclohexene-1-carboxylate <=> (1R,6R)-6-Hydroxy-2-succinylcyclohexa-2,4-diene-1-carboxylate + Pyruvate (R08166, EC 4.2.99.20). Catalysed by 2-succinyl-6-hydroxy-2,4-cyclohexadiene-1-carboxylate synthase: AN232_12475.
Step 4: (1R,6R)-6-Hydroxy-2-succinylcyclohexa-2,4-diene-1-carboxylate => 2-Succinylbenzoate. 2-Succinylbenzoate + H2O <=> (1R,6R)-6-Hydroxy-2-succinylcyclohexa-2,4-diene-1-carboxylate (R04031, EC 4.2.1.113). Catalysed by o-succinylbenzoate synthase: AN232_12485.
Step 5: 2-Succinylbenzoate => 2-Succinylbenzoyl-CoA. ATP + 2-Succinylbenzoate + CoA <=> AMP + Diphosphate + 2-Succinylbenzoyl-CoA (R04030, EC 6.2.1.26). Catalysed by o-succinylbenzoate---CoA ligase: AN232_12490.
Step 6: 2-Succinylbenzoyl-CoA => 1,4-Dihydroxy-2-naphthoyl-CoA. 2-Succinylbenzoyl-CoA <=> 1,4-Dihydroxy-2-naphthoyl-CoA + H2O (R07263, EC 4.1.3.36). Catalysed by naphthoate synthase: AN232_12480.
Step 7: 1,4-Dihydroxy-2-naphthoyl-CoA => 1,4-Dihydroxy-2-naphthoate. 1,4-Dihydroxy-2-naphthoyl-CoA + H2O <=> 1,4-Dihydroxy-2-naphthoate + CoA (R07262, EC 3.1.2.28). Catalysed by 1,4-dihydroxy-2-naphthoyl-CoA hydrolase: AN232_19045.
Step 8: 1,4-Dihydroxy-2-naphthoate + all-trans-Polyprenyl diphosphate => Demethylmenaquinol. all-trans-Polyprenyl diphosphate + 1,4-Dihydroxy-2-naphthoate <=> Demethylmenaquinol + Diphosphate + CO2 (R10757, EC 2.5.1.74). Catalysed by 1,4-dihydroxy-2-naphthoate polyprenyltransferase: AN232_03305.
Step 9: Demethylmenaquinol => Menaquinol. Demethylmenaquinol + S-Adenosyl-L-methionine <=> Menaquinol + S-Adenosyl-L-homocysteine (R09736, EC 2.1.1.163). Catalysed by demethylmenaquinone methyltransferase / 2-methoxy-6-polyprenyl-1,4-benzoquinol methylase: AN232_03865.

Tetrahydrofolate biosynthesis, GTP => THF (module M00126, complete in this genome):
Step 1: GTP => Formamidopyrimidine nucleoside triphosphate. GTP + H2O <=> Formamidopyrimidine nucleoside triphosphate (R00428, EC 3.5.4.16). Catalysed by GTP cyclohydrolase IA: AN232_13055.
Step 2: Formamidopyrimidine nucleoside triphosphate => 2,5-Diaminopyrimidine nucleoside triphosphate. Formamidopyrimidine nucleoside triphosphate + H2O <=> 2,5-Diaminopyrimidine nucleoside triphosphate + Formate (R05046, EC 3.5.4.16). Catalysed by GTP cyclohydrolase IA: AN232_13055.
Step 3: 2,5-Diaminopyrimidine nucleoside triphosphate <=> 2,5-Diamino-6-(5'-triphosphoryl-3',4'-trihydroxy-2'-oxopentyl)-amino-4-oxopyrimidine (R05048, EC 3.5.4.16). Catalysed by GTP cyclohydrolase IA: AN232_13055.
Step 4: 2,5-Diamino-6-(5'-triphosphoryl-3',4'-trihydroxy-2'-oxopentyl)-amino-4-oxopyrimidine => 7,8-Dihydroneopterin 3'-triphosphate. 7,8-Dihydroneopterin 3'-triphosphate + H2O <=> 2,5-Diamino-6-(5'-triphosphoryl-3',4'-trihydroxy-2'-oxopentyl)-amino-4-oxopyrimidine (R04639, EC 3.5.4.16). Catalysed by GTP cyclohydrolase IA: AN232_13055.
Step 5: 7,8-Dihydroneopterin 3'-triphosphate => Dihydroneopterin phosphate. 7,8-Dihydroneopterin 3'-triphosphate + H2O <=> Dihydroneopterin phosphate + Diphosphate (R04638, EC 3.6.1.67). Catalysed by dihydroneopterin triphosphate diphosphatase: AN232_15285.
Step 6: Dihydroneopterin phosphate => 7,8-Dihydroneopterin. Reaction R04621.
* Alternative to steps 5-6: 7,8-Dihydroneopterin 3'-triphosphate => 7,8-Dihydroneopterin. 7,8-Dihydroneopterin 3'-triphosphate + 3 H2O <=> 7,8-Dihydroneopterin + 3 Orthophosphate (R04620, EC 3.1.3.1). Catalysed by alkaline phosphatase: AN232_24480.
Step 7: 7,8-Dihydroneopterin => 6-(Hydroxymethyl)-7,8-dihydropterin. 7,8-Dihydroneopterin <=> Glycolaldehyde + 6-(Hydroxymethyl)-7,8-dihydropterin (R03504, EC 4.1.2.25). Catalysed by 7,8-dihydroneopterin aldolase/epimerase/oxygenase: folB (AN232_08035).
Step 8: 6-(Hydroxymethyl)-7,8-dihydropterin => 6-Hydroxymethyl-7,8-dihydropterin diphosphate. ATP + 6-(Hydroxymethyl)-7,8-dihydropterin <=> AMP + 6-Hydroxymethyl-7,8-dihydropterin diphosphate (R03503, EC 2.7.6.3). Catalysed by 2-amino-4-hydroxy-6-hydroxymethyldihydropteridine diphosphokinase: AN232_25760.
Step 9: From the product of step 7: 6-(Hydroxymethyl)-7,8-dihydropterin => Dihydropteroate. 6-(Hydroxymethyl)-7,8-dihydropterin + 4-Aminobenzoate <=> Dihydropteroate + H2O (R03066, EC 2.5.1.15). Catalysed by dihydropteroate synthase: AN232_07345.
Step 10: From the product of step 8: 6-Hydroxymethyl-7,8-dihydropterin diphosphate => Dihydropteroate. 6-Hydroxymethyl-7,8-dihydropterin diphosphate + 4-Aminobenzoate <=> Diphosphate + Dihydropteroate (R03067, EC 2.5.1.15). Catalysed by dihydropteroate synthase: AN232_07345.
Step 11: Dihydropteroate => Dihydrofolate. ATP + Dihydropteroate + L-Glutamate <=> ADP + Orthophosphate + Dihydrofolate (R02237, EC 6.3.2.12, 6.3.2.17). Catalysed by dihydrofolate synthase / folylpolyglutamate synthase: AN232_12240.
Step 12: Dihydrofolate <=> Tetrahydrofolate. Tetrahydrofolate + NAD+ <=> Dihydrofolate + NADH + H+ (R00936, EC 1.5.1.3). Catalysed by dihydrofolate reductase: AN232_26230. Alternatively: Tetrahydrofolate + NADP+ <=> Dihydrofolate + NADPH + H+ (R00939, EC 1.5.1.3). Catalysed by dihydrofolate reductase: AN232_26230.

Thiamine biosynthesis, prokaryotes, AIR (+ DXP/tyrosine) => TMP/TPP (module M00127, complete in this genome):
Step 1: Sulfur-carrier protein => Adenylyl-[sulfur-carrier protein]. Sulfur-carrier protein + ATP <=> Adenylyl-[sulfur-carrier protein] + Diphosphate (R07459, EC 2.7.7.73). Catalysed by sulfur carrier protein ThiS adenylyltransferase: AN232_02970.
Step 2: Adenylyl-[sulfur-carrier protein] => Thiocarboxy-[sulfur-carrier protein]. [Enzyme]-S-sulfanylcysteine + Adenylyl-[sulfur-carrier protein] + Reduced acceptor <=> AMP + Thiocarboxy-[sulfur-carrier protein] + [Enzyme]-cysteine + Acceptor (R07461, EC 2.8.1.4). Catalysed by tRNA uracil 4-sulfurtransferase: AN232_24245.
Step 3: New starting compound: L-Tyrosine => Iminoglycine. L-Tyrosine + S-Adenosyl-L-methionine + Reduced acceptor <=> Iminoglycine + 4-Cresol + 5'-Deoxyadenosine + L-Methionine + Acceptor (R10246, EC 4.1.99.19). Catalysed by 2-iminoacetate synthase: AN232_02985.
Step 4: 1-Deoxy-D-xylulose 5-phosphate + Iminoglycine + Thiocarboxy-[sulfur-carrier protein] => 2-[(2R,5Z)-2-Carboxy-4-methylthiazol-5(2H)-ylidene]ethyl phosphate. 1-Deoxy-D-xylulose 5-phosphate + Iminoglycine + Thiocarboxy-[sulfur-carrier protein] <=> 2-[(2R,5Z)-2-Carboxy-4-methylthiazol-5(2H)-ylidene]ethyl phosphate + Sulfur-carrier protein + 2 H2O (R10247, EC 2.8.1.10). Catalysed by thiazole synthase: AN232_02980.
Step 5: 2-[(2R,5Z)-2-Carboxy-4-methylthiazol-5(2H)-ylidene]ethyl phosphate => 2-(2-Carboxy-4-methylthiazol-5-yl)ethyl phosphate. Reaction R09977.
Step 6: New starting compound: Aminoimidazole ribotide => 4-Amino-2-methyl-5-(phosphooxymethyl)pyrimidine. Aminoimidazole ribotide + S-Adenosyl-L-methionine <=> 4-Amino-2-methyl-5-(phosphooxymethyl)pyrimidine + 5'-Deoxyadenosine + L-Methionine + Formate + CO (R03472, EC 4.1.99.17). Catalysed by phosphomethylpyrimidine synthase: AN232_02960.
Step 7: 4-Amino-2-methyl-5-(phosphooxymethyl)pyrimidine => 4-Amino-5-hydroxymethyl-2-methylpyrimidine diphosphate. ATP + 4-Amino-2-methyl-5-(phosphooxymethyl)pyrimidine <=> ADP + 4-Amino-5-hydroxymethyl-2-methylpyrimidine diphosphate (R04509, EC 2.7.4.7). Catalysed by hydroxymethylpyrimidine/phosphomethylpyrimidine kinase: thiD (AN232_13350).
Step 8: 4-Amino-5-hydroxymethyl-2-methylpyrimidine diphosphate + 2-(2-Carboxy-4-methylthiazol-5-yl)ethyl phosphate => Thiamin monophosphate. 4-Amino-5-hydroxymethyl-2-methylpyrimidine diphosphate + 2-(2-Carboxy-4-methylthiazol-5-yl)ethyl phosphate <=> Thiamin monophosphate + Diphosphate + CO2 (R10712, EC 2.5.1.3). Catalysed by thiamine-phosphate pyrophosphorylase: AN232_02965.
Step 9: Thiamin monophosphate => Thiamin diphosphate. ATP + Thiamin monophosphate <=> ADP + Thiamin diphosphate (R00617, EC 2.7.4.16). Catalysed by thiamine-monophosphate kinase: AN232_24275.

Ubiquinone biosynthesis, prokaryotes, chorismate (+ polyprenyl-PP) => ubiquinol (module M00117, complete in this genome):
Step 1: Chorismate <=> 4-Hydroxybenzoate. 4-Hydroxybenzoate + Pyruvate <=> Chorismate (R01302, EC 4.1.3.40). Catalysed by chorismate lyase: AN232_02650.
Step 2: 4-Hydroxybenzoate + all-trans-Polyprenyl diphosphate => 4-Hydroxy-3-polyprenylbenzoate. all-trans-Polyprenyl diphosphate + 4-Hydroxybenzoate <=> 4-Hydroxy-3-polyprenylbenzoate + Diphosphate (R05000, EC 2.5.1.39). Catalysed by 4-hydroxybenzoate polyprenyltransferase: ubiA (AN232_02645).
Step 3: 4-Hydroxy-3-polyprenylbenzoate => 2-Polyprenylphenol. 2-Polyprenylphenol + CO2 <=> 4-Hydroxy-3-polyprenylbenzoate (R04985, EC 4.1.1.98). Catalysed by 4-hydroxy-3-polyprenylbenzoate decarboxylase: AN232_03825; flavin prenyltransferase: AN232_08920, AN232_09640, AN232_12260.
Step 4: 2-Polyprenylphenol => 2-Polyprenyl-6-hydroxyphenol. 2-Polyprenylphenol + NADPH + H+ + Oxygen <=> 2-Polyprenyl-6-hydroxyphenol + NADP+ + H2O (R08768, EC 1.14.13.240). Catalysed by 2-polyprenylphenol 6-hydroxylase: AN232_08815.
Step 5: 2-Polyprenyl-6-hydroxyphenol => 2-Polyprenyl-6-methoxyphenol. 2-Polyprenyl-6-hydroxyphenol + S-Adenosyl-L-methionine <=> 2-Polyprenyl-6-methoxyphenol + S-Adenosyl-L-homocysteine (R08769, EC 2.1.1.222). Catalysed by 2-polyprenyl-6-hydroxyphenyl methylase / 3-demethylubiquinone-9 3-methyltransferase: AN232_12605.
Step 6: 2-Polyprenyl-6-methoxyphenol => 2-Methoxy-6-all-trans-polyprenyl-1,4-benzoquinol. Reaction R12658.
Step 7: 2-Methoxy-6-all-trans-polyprenyl-1,4-benzoquinol => 5-Methoxy-2-methyl-3-(all-trans-polyprenyl)benzene-1,4-diol. S-Adenosyl-L-methionine + 2-Methoxy-6-all-trans-polyprenyl-1,4-benzoquinol <=> S-Adenosyl-L-homocysteine + 5-Methoxy-2-methyl-3-(all-trans-polyprenyl)benzene-1,4-diol (R09737, EC 2.1.1.201). Catalysed by demethylmenaquinone methyltransferase / 2-methoxy-6-polyprenyl-1,4-benzoquinol methylase: AN232_03865.
Step 8: 5-Methoxy-2-methyl-3-(all-trans-polyprenyl)benzene-1,4-diol => 3-Demethylubiquinol. 5-Methoxy-2-methyl-3-(all-trans-polyprenyl)benzene-1,4-diol + Reduced acceptor + Oxygen <=> 3-Demethylubiquinol + Acceptor + H2O (R12067, EC 1.14.99.60). Catalysed by 3-demethoxyubiquinol 3-hydroxylase: AN232_23050.
Step 9: 3-Demethylubiquinol => Ubiquinol. S-Adenosyl-L-methionine + 3-Demethylubiquinol <=> S-Adenosyl-L-homocysteine + Ubiquinol (R12657, EC 2.1.1.64). Catalysed by 2-polyprenyl-6-hydroxyphenyl methylase / 3-demethylubiquinone-9 3-methyltransferase: AN232_12605.

Siroheme biosynthesis, glutamyl-tRNA => siroheme (module M00846, complete in this genome):
Step 1: L-Glutamyl-tRNA(Glu) => (S)-4-Amino-5-oxopentanoate. Reaction R04109 (AN232_16615), as in step 2 of module M00121.
Step 2: (S)-4-Amino-5-oxopentanoate => 5-Aminolevulinate. Reaction R02272 (hemL), as in step 3 of module M00121.
Step 3: 5-Aminolevulinate => Porphobilinogen. Reaction R00036 (AN232_24535), as in step 4 of module M00121.
Step 4: Porphobilinogen => Hydroxymethylbilane. Reaction R00084 (AN232_03990), as in step 5 of module M00121.
Step 5: Hydroxymethylbilane => Uroporphyrinogen III. Reaction R03165 (AN232_03995), as in step 6 of module M00121.
Step 6: Uroporphyrinogen III => Precorrin 2. 2 S-Adenosyl-L-methionine + Uroporphyrinogen III <=> 2 S-Adenosyl-L-homocysteine + Precorrin 2 (R03194, EC 2.1.1.107). Catalysed by uroporphyrin-III C-methyltransferase / precorrin-2 dehydrogenase / sirohydrochlorin ferrochelatase: cobA (AN232_06300); uroporphyrin-III C-methyltransferase: cobA (AN232_22745); uroporphyrin-III C-methyltransferase: AN232_04000.
Step 7: Precorrin 2 => Sirohydrochlorin. Precorrin 2 + NAD+ <=> Sirohydrochlorin + NADH + H+ (R03947, EC 1.3.1.76). Catalysed by uroporphyrin-III C-methyltransferase / precorrin-2 dehydrogenase / sirohydrochlorin ferrochelatase: cobA.
Step 8: Sirohydrochlorin => Siroheme. Siroheme + 2 H+ <=> Fe2+ + Sirohydrochlorin (R02864, EC 4.99.1.4). Catalysed by uroporphyrin-III C-methyltransferase / precorrin-2 dehydrogenase / sirohydrochlorin ferrochelatase: cobA.

Pyridoxal phosphate biosynthesis, erythrose-4P => pyridoxal-P (module M00124, complete in this genome):
Step 1: D-Erythrose 4-phosphate <=> 4-Phospho-D-erythronate. D-Erythrose 4-phosphate + NAD+ + H2O <=> 4-Phospho-D-erythronate + NADH + H+ (R01825, EC 1.2.1.72). Catalysed by D-erythrose 4-phosphate dehydrogenase: AN232_08710.
Step 2: 4-Phospho-D-erythronate <=> 2-Oxo-3-hydroxy-4-phosphobutanoate. 4-Phospho-D-erythronate + NAD+ <=> 2-Oxo-3-hydroxy-4-phosphobutanoate + NADH + H+ (R04210, EC 1.1.1.290). Catalysed by erythronate-4-phosphate dehydrogenase: AN232_12215.
Step 3: 2-Oxo-3-hydroxy-4-phosphobutanoate <=> O-Phospho-4-hydroxy-L-threonine. O-Phospho-4-hydroxy-L-threonine + 2-Oxoglutarate <=> 2-Oxo-3-hydroxy-4-phosphobutanoate + L-Glutamate (R05085, EC 2.6.1.52). Catalysed by phosphoserine aminotransferase: AN232_21865.
Step 4: O-Phospho-4-hydroxy-L-threonine => 2-Amino-3-oxo-4-phosphonooxybutyrate. O-Phospho-4-hydroxy-L-threonine + NAD+ <=> 2-Amino-3-oxo-4-phosphonooxybutyrate + NADH + H+ (R05681, EC 1.1.1.262). Catalysed by 4-hydroxythreonine-4-phosphate dehydrogenase: pdxA (AN232_26210).
Step 5: 2-Amino-3-oxo-4-phosphonooxybutyrate => 3-Amino-2-oxopropyl phosphate. 2-Amino-3-oxo-4-phosphonooxybutyrate <=> 3-Amino-2-oxopropyl phosphate + CO2 (R07406, EC 1.1.1.262). Catalysed by 4-hydroxythreonine-4-phosphate dehydrogenase: pdxA.
Step 6: 3-Amino-2-oxopropyl phosphate => Pyridoxine phosphate. 3-Amino-2-oxopropyl phosphate + 1-Deoxy-D-xylulose 5-phosphate <=> Pyridoxine phosphate + Orthophosphate + 2 H2O (R05838, EC 2.6.99.2). Catalysed by pyridoxine 5-phosphate synthase: AN232_10750.
